Pathway: Carbon metabolism - Pseudomonadaceae bacterium T75
KEGG pathway pbau01200
Organism: Pseudomonadaceae bacterium T75 (Prokaryotes > Bacteria > other Gammaproteobacteria > unclassified Pseudomonadaceae)
Genes are placed on KEGG's reference pathway by orthology. The organism may not use every step.
Class: Pathway map

Carbon metabolism is the most basic aspect of life. This map presents an overall view of central carbon metabolism, where the number of carbons is shown for each compound denoted by a circle, excluding a cofactor (CoA, CoM, THF, or THMPT) that is replaced by an asterisk. The map contains carbon utilization pathways of glycolysis (map00010), pentose phosphate pathway (map00030), and citrate cycle (map00020), and six known carbon fixation pathways (map00710 and map00720) as well as some pathways of methane metabolism (map00680). The six carbon fixation pathways are: (1) reductive pentose phosphate cycle (Calvin cycle) in plants and cyanobacteria that perform oxygenic photosynthesis, (2) reductive citrate cycle in photosynthetic green sulfur bacteria and some chemolithoautotrophs, (3) 3-hydroxypropionate bi-cycle in photosynthetic green nonsulfur bacteria, two variants of 4-hydroxybutyrate pathways in Crenarchaeota called (4) hydroxypropionate-hydroxybutyrate cycle and (5) dicarboxylate-hydroxybutyrate cycle, and (6) reductive acetyl-CoA pathway in methanogenic bacteria.

Citrate cycle (TCA cycle, Krebs cycle) (module M00009, complete in this genome)
1) Acetyl-CoA + Oxaloacetate <=> Citrate. Citrate + CoA <=> Acetyl-CoA + H2O + Oxaloacetate (R00351, EC 2.3.3.1, 2.3.3.5). Catalysed by citrate synthase: gltA (OS670_05215); 2-methylcitrate synthase: prpC (OS670_03685).
2) Citrate => Isocitrate. Citrate <=> cis-Aconitate + H2O (R01325, EC 4.2.1.3). Catalysed by aconitate hydratase 2 / 2-methylisocitrate dehydratase: acnB (OS670_03630); aconitate hydratase A / 2-methylisocitrate dehydratase: acnA (OS670_04745). Then: Isocitrate <=> cis-Aconitate + H2O (R01900, EC 4.2.1.3). Catalysed by aconitate hydratase 2 / 2-methylisocitrate dehydratase: acnB; aconitate hydratase A / 2-methylisocitrate dehydratase: acnA. Alternatively: Citrate <=> Isocitrate (R01324, EC 4.2.1.3). Catalysed by aconitate hydratase 2 / 2-methylisocitrate dehydratase: acnB; aconitate hydratase A / 2-methylisocitrate dehydratase: acnA.
3) Isocitrate => 2-Oxoglutarate. Isocitrate + NADP+ <=> Oxalosuccinate + NADPH + H+ (R01899, EC 1.1.1.42). Catalysed by isocitrate dehydrogenase: icd (OS670_04660), OS670_04665. Then: Oxalosuccinate <=> 2-Oxoglutarate + CO2 (R00268, EC 1.1.1.42). Catalysed by isocitrate dehydrogenase: icd, OS670_04665. Alternatively: Isocitrate + NADP+ <=> 2-Oxoglutarate + CO2 + NADPH + H+ (R00267, EC 1.1.1.42). Catalysed by isocitrate dehydrogenase: icd, OS670_04665.
4) 2-Oxoglutarate + Enzyme N6-(lipoyl)lysine => [Dihydrolipoyllysine-residue succinyltransferase] S-succinyldihydrolipoyllysine. 2-Oxoglutarate + Thiamin diphosphate <=> 3-Carboxy-1-hydroxypropyl-ThPP + CO2 (R00621, EC 1.2.4.2). Catalysed by 2-oxoglutarate dehydrogenase E1 component: OS670_05190. Then: 3-Carboxy-1-hydroxypropyl-ThPP + Enzyme N6-(lipoyl)lysine <=> [Dihydrolipoyllysine-residue succinyltransferase] S-succinyldihydrolipoyllysine + Thiamin diphosphate (R03316, EC 1.2.4.2). Catalysed by 2-oxoglutarate dehydrogenase E1 component: OS670_05190. Alternatively: 2-Oxoglutarate + Enzyme N6-(lipoyl)lysine <=> [Dihydrolipoyllysine-residue succinyltransferase] S-succinyldihydrolipoyllysine + CO2 (R01700, EC 1.2.4.2). Catalysed by 2-oxoglutarate dehydrogenase E1 component: OS670_05190.
5) [Dihydrolipoyllysine-residue succinyltransferase] S-succinyldihydrolipoyllysine => Succinyl-CoA + Enzyme N6-(dihydrolipoyl)lysine. Succinyl-CoA + Enzyme N6-(dihydrolipoyl)lysine <=> CoA + [Dihydrolipoyllysine-residue succinyltransferase] S-succinyldihydrolipoyllysine (R02570, EC 2.3.1.61). Catalysed by 2-oxoglutarate dehydrogenase E2 component (dihydrolipoamide succinyltransferase): odhB (OS670_05185).
6) Enzyme N6-(dihydrolipoyl)lysine => Enzyme N6-(lipoyl)lysine. Enzyme N6-(dihydrolipoyl)lysine + NAD+ <=> Enzyme N6-(lipoyl)lysine + NADH + H+ (R07618, EC 1.8.1.4). Catalysed by dihydrolipoyl dehydrogenase: lpdA (OS670_05180).
7) Succinyl-CoA <=> Succinate. ATP + Succinate + CoA <=> ADP + Orthophosphate + Succinyl-CoA (R00405, EC 6.2.1.5). Catalysed by succinyl-CoA synthetase alpha subunit: sucD (OS670_05170); succinyl-CoA synthetase beta subunit: sucC (OS670_05175). Alternatively: Succinyl-CoA + Acetate <=> Acetyl-CoA + Succinate (R10343, EC 2.8.3.18). Catalysed by succinyl-CoA:acetate CoA-transferase: OS670_00015.
8) Succinate <=> Fumarate. Quinone + Succinate <=> Hydroquinone + Fumarate (R02164, EC 1.3.5.1). Catalysed by succinate dehydrogenase flavoprotein subunit: sdhA (OS670_05200); succinate dehydrogenase iron-sulfur subunit: OS670_05195, OS670_13800; succinate dehydrogenase cytochrome b subunit: sdhC (OS670_05210); succinate dehydrogenase membrane anchor subunit: sdhD (OS670_05205).
9) Fumarate <=> (S)-Malate. (S)-Malate <=> Fumarate + H2O (R01082, EC 4.2.1.2). Catalysed by fumarate hydratase, class I: OS670_08020; fumarate hydratase, class II: OS670_05830.
10) (S)-Malate => Oxaloacetate. (S)-Malate + Quinone <=> Oxaloacetate + Hydroquinone (R00361, EC 1.1.5.4). Catalysed by malate dehydrogenase (quinone): OS670_09070, mqo (OS670_17485).

Glycolysis, core module involving three-carbon compounds (module M00002, complete in this genome)
1) Glycerone phosphate <=> D-Glyceraldehyde 3-phosphate. D-Glyceraldehyde 3-phosphate <=> Glycerone phosphate (R01015, EC 5.3.1.1). Catalysed by triosephosphate isomerase (TIM): tpiA (OS670_17305).
2) D-Glyceraldehyde 3-phosphate <=> 3-Phospho-D-glyceroyl phosphate. D-Glyceraldehyde 3-phosphate + Orthophosphate + NAD+ <=> 3-Phospho-D-glyceroyl phosphate + NADH + H+ (R01061, EC 1.2.1.12). Catalysed by glyceraldehyde 3-phosphate dehydrogenase (phosphorylating): gap (OS670_04965), gap (OS670_10240), OS670_19245.
3) 3-Phospho-D-glyceroyl phosphate <=> 3-Phospho-D-glycerate. ATP + 3-Phospho-D-glycerate <=> ADP + 3-Phospho-D-glyceroyl phosphate (R01512, EC 2.7.2.3). Catalysed by phosphoglycerate kinase: OS670_10780.
4) 3-Phospho-D-glycerate <=> 2-Phospho-D-glycerate. 2-Phospho-D-glycerate <=> 3-Phospho-D-glycerate (R01518, EC 5.4.2.12). Catalysed by 2,3-bisphosphoglycerate-independent phosphoglycerate mutase: gpmI (OS670_14020).
5) 2-Phospho-D-glycerate <=> Phosphoenolpyruvate. 2-Phospho-D-glycerate <=> Phosphoenolpyruvate + H2O (R00658, EC 4.2.1.11). Catalysed by enolase 1/2/3: eno (OS670_18640).
6) Phosphoenolpyruvate => Pyruvate. ATP + Pyruvate <=> ADP + Phosphoenolpyruvate (R00200, EC 2.7.1.40). Catalysed by pyruvate kinase: pyk (OS670_08010), pyk (OS670_18130).

Methylcitrate cycle (module M00982, complete in this genome)
1) Oxaloacetate + Propanoyl-CoA <=> 2-Methylcitrate. 2-Methylcitrate + CoA <=> Propanoyl-CoA + Oxaloacetate + H2O (R00931, EC 2.3.3.5). Catalysed by 2-methylcitrate synthase: prpC.
2) 2-Methylcitrate => 2-Methyl-trans-aconitate. 2-Methylcitrate <=> 2-Methyl-trans-aconitate + H2O (R11263, EC 4.2.1.117). Catalysed by 2-methylcitrate dehydratase (2-methyl-trans-aconitate forming): acnD (OS670_03680).
3) 2-Methyl-trans-aconitate <=> (Z)-But-2-ene-1,2,3-tricarboxylate (R11264, EC 5.3.3.-). Catalysed by 2-methylaconitate isomerase: prpF (OS670_03675).
4) (Z)-But-2-ene-1,2,3-tricarboxylate <=> (2S,3R)-3-Hydroxybutane-1,2,3-tricarboxylate. (2S,3R)-3-Hydroxybutane-1,2,3-tricarboxylate <=> (Z)-But-2-ene-1,2,3-tricarboxylate + H2O (R04425, EC 4.2.1.99). Catalysed by aconitate hydratase 2 / 2-methylisocitrate dehydratase: acnB; aconitate hydratase A / 2-methylisocitrate dehydratase: acnA.
5) (2S,3R)-3-Hydroxybutane-1,2,3-tricarboxylate <=> Succinate. (2S,3R)-3-Hydroxybutane-1,2,3-tricarboxylate <=> Pyruvate + Succinate (R00409, EC 4.1.3.30). Catalysed by isocitrate/methylisocitrate lyase: OS670_04710; methylisocitrate lyase: prpB (OS670_03690).
6) Succinate <=> Fumarate. Reaction R02164 (sdhA, OS670_05195, OS670_13800, sdhC, sdhD), as in step 8 of module M00009.
7) Fumarate <=> (S)-Malate. Reaction R01082 (OS670_08020, OS670_05830), as in step 9 of module M00009.
8) (S)-Malate => Oxaloacetate. Reaction R00361 (OS670_09070, mqo), as in step 10 of module M00009.

Pentose phosphate pathway, non-oxidative phase, fructose-6P => ribose-5P (module M00007, complete in this genome)
1) D-Fructose 6-phosphate + D-Glyceraldehyde 3-phosphate <=> D-Erythrose 4-phosphate + D-Xylulose 5-phosphate (R01067, EC 2.2.1.1). Catalysed by transketolase: tkt (OS670_10790).
2) D-Erythrose 4-phosphate + D-Fructose 6-phosphate <=> Sedoheptulose 7-phosphate + D-Glyceraldehyde 3-phosphate. Sedoheptulose 7-phosphate + D-Glyceraldehyde 3-phosphate <=> D-Erythrose 4-phosphate + D-Fructose 6-phosphate (R08575, EC 2.2.1.2). Catalysed by transaldolase: tal (OS670_01130).
3) Sedoheptulose 7-phosphate + D-Glyceraldehyde 3-phosphate <=> D-Ribose 5-phosphate + D-Xylulose 5-phosphate (R01641, EC 2.2.1.1). Catalysed by transketolase: tkt.
4) D-Xylulose 5-phosphate <=> D-Ribulose 5-phosphate. D-Ribulose 5-phosphate <=> D-Xylulose 5-phosphate (R01529, EC 5.1.3.1). Catalysed by ribulose-phosphate 3-epimerase: rpe (OS670_09245).
5) D-Ribulose 5-phosphate <=> D-Ribose 5-phosphate. D-Ribose 5-phosphate <=> D-Ribulose 5-phosphate (R01056, EC 5.3.1.6). Catalysed by ribose 5-phosphate isomerase A: rpiA (OS670_14565).

Entner-Doudoroff pathway, glucose-6P => glyceraldehyde-3P + pyruvate (module M00008, complete in this genome)
1) beta-D-Glucose 6-phosphate => D-Glucono-1,5-lactone 6-phosphate. beta-D-Glucose 6-phosphate + NADP+ <=> D-Glucono-1,5-lactone 6-phosphate + NADPH + H+ (R02736, EC 1.1.1.363, 1.1.1.49). Catalysed by glucose-6-phosphate 1-dehydrogenase: zwf (OS670_04905), zwf (OS670_11350).
2) D-Glucono-1,5-lactone 6-phosphate => 6-Phospho-D-gluconate. D-Glucono-1,5-lactone 6-phosphate + H2O <=> 6-Phospho-D-gluconate (R02035, EC 3.1.1.31). Catalysed by 6-phosphogluconolactonase: pgl (OS670_04900); 6-phosphogluconolactonase: OS670_11535.
3) 6-Phospho-D-gluconate => 2-Dehydro-3-deoxy-6-phospho-D-gluconate. 6-Phospho-D-gluconate <=> 2-Dehydro-3-deoxy-6-phospho-D-gluconate + H2O (R02036, EC 4.2.1.12). Catalysed by phosphogluconate dehydratase: edd (OS670_04960).
4) 2-Dehydro-3-deoxy-6-phospho-D-gluconate <=> D-Glyceraldehyde 3-phosphate + Pyruvate (R05605, EC 4.1.2.14). Catalysed by 2-dehydro-3-deoxyphosphogluconate aldolase / (4S)-4-hydroxy-2-oxoglutarate aldolase: OS670_04895.

Glycine cleavage system (module M00621, complete in this genome)
1) Glycine + Lipoylprotein <=> [Protein]-S8-aminomethyldihydrolipoyllysine + CO2 (R03425, EC 1.4.4.2). Catalysed by glycine cleavage system P protein (glycine dehydrogenase): gcvP (OS670_14125).
2) [Protein]-S8-aminomethyldihydrolipoyllysine + Tetrahydrofolate <=> Dihydrolipoylprotein + 5,10-Methylenetetrahydrofolate + Ammonia (R04125, EC 2.1.2.10). Catalysed by glycine cleavage system T protein (aminomethyltransferase): gcvT (OS670_14115).
3) Dihydrolipoylprotein => Lipoylprotein. Dihydrolipoylprotein + NAD+ <=> Lipoylprotein + NADH + H+ (R03815, EC 1.8.1.4). Catalysed by dihydrolipoyl dehydrogenase: lpdA.
4) From the substrate of step 2: Glycine + Tetrahydrofolate => Ammonia + 5,10-Methylenetetrahydrofolate. Glycine + Tetrahydrofolate + NAD+ <=> 5,10-Methylenetetrahydrofolate + Ammonia + CO2 + NADH + H+ (R01221, EC 1.4.1.27). Catalysed by glycine cleavage system P protein (glycine dehydrogenase): gcvP; dihydrolipoyl dehydrogenase: lpdA; glycine cleavage system T protein (aminomethyltransferase): gcvT; glycine cleavage system H protein: gcvH (OS670_14120).

Serine biosynthesis, glycerate-3P => serine (module M00020, complete in this genome)
1) 3-Phospho-D-glycerate => 3-Phosphonooxypyruvate. 3-Phospho-D-glycerate + NAD+ <=> 3-Phosphonooxypyruvate + NADH + H+ (R01513, EC 1.1.1.95). Catalysed by D-3-phosphoglycerate dehydrogenase / 2-oxoglutarate reductase: serA (OS670_14520).
2) 3-Phosphonooxypyruvate => O-Phospho-L-serine. O-Phospho-L-serine + 2-Oxoglutarate <=> 3-Phosphonooxypyruvate + L-Glutamate (R04173, EC 2.6.1.52). Catalysed by phosphoserine aminotransferase: serC (OS670_03830), serC (OS670_04075).
3) O-Phospho-L-serine => L-Serine. O-Phospho-L-serine + H2O <=> L-Serine + Orthophosphate (R00582, EC 3.1.3.3). Catalysed by phosphoserine phosphatase: serB (OS670_14890); phosphoserine / homoserine phosphotransferase: thrH (OS670_04160).

Cysteine biosynthesis, serine => cysteine (module M00021, complete in this genome)
1) L-Serine => O-Acetyl-L-serine. L-Serine + Acetyl-CoA <=> O-Acetyl-L-serine + CoA (R00586, EC 2.3.1.30). Catalysed by serine O-acetyltransferase: cysE (OS670_19520), cysE (OS670_19610).
2) O-Acetyl-L-serine + Hydrogen sulfide => L-Cysteine. O-Acetyl-L-serine + Hydrogen sulfide <=> L-Cysteine + Acetate (R00897, EC 2.5.1.47). Catalysed by cysteine synthase: cysK (OS670_01255).

Phosphate acetyltransferase-acetate kinase pathway, acetyl-CoA => acetate (module M00579, complete in this genome)
1) Acetyl-CoA <=> Acetyl phosphate. Acetyl-CoA + Orthophosphate <=> CoA + Acetyl phosphate (R00230, EC 2.3.1.8). Catalysed by phosphate acetyltransferase: pta (OS670_17580).
2) Acetyl phosphate <=> Acetate. ATP + Acetate <=> ADP + Acetyl phosphate (R00315, EC 2.7.2.1). Catalysed by acetate kinase: OS670_17585.

Reductive pentose phosphate cycle (Calvin cycle) (module M00165, partly present)
1) CO2 + D-Ribulose 1,5-bisphosphate => 3-Phospho-D-glycerate. Reaction R00024. No gene is listed for this step.
2) 3-Phospho-D-glycerate <=> 3-Phospho-D-glyceroyl phosphate. Reaction R01512 (OS670_10780), as in step 3 of module M00002.
3) 3-Phospho-D-glyceroyl phosphate <=> D-Glyceraldehyde 3-phosphate. Reaction R01061 (gap, OS670_19245), as in step 2 of module M00002.
4) D-Glyceraldehyde 3-phosphate <=> Glycerone phosphate. Reaction R01015 (tpiA), as in step 1 of module M00002.
5) D-Glyceraldehyde 3-phosphate + Glycerone phosphate <=> D-Fructose 1,6-bisphosphate. D-Fructose 1,6-bisphosphate <=> Glycerone phosphate + D-Glyceraldehyde 3-phosphate (R01068, EC 4.1.2.13). Catalysed by fructose-bisphosphate aldolase, class II: fba (OS670_10765).
6) D-Fructose 1,6-bisphosphate => D-Fructose 6-phosphate. D-Fructose 1,6-bisphosphate + H2O <=> D-Fructose 6-phosphate + Orthophosphate (R00762, EC 3.1.3.11). Catalysed by fructose-1,6-bisphosphatase I: OS670_14230.
7) D-Fructose 6-phosphate + D-Glyceraldehyde 3-phosphate <=> D-Erythrose 4-phosphate + D-Xylulose 5-phosphate. Reaction R01067 (tkt), as in step 1 of module M00007.
8) D-Erythrose 4-phosphate + Glycerone phosphate => Sedoheptulose 1,7-bisphosphate. Sedoheptulose 1,7-bisphosphate <=> Glycerone phosphate + D-Erythrose 4-phosphate (R01829, EC 4.1.2.13). Catalysed by fructose-bisphosphate aldolase, class II: fba.
9) From the product of step 7: D-Erythrose 4-phosphate + D-Fructose 6-phosphate <=> Sedoheptulose 7-phosphate + D-Glyceraldehyde 3-phosphate. Reaction R08575 (tal), as in step 2 of module M00007.
10) From the product of step 8: Sedoheptulose 1,7-bisphosphate => Sedoheptulose 7-phosphate. Reaction R01845. No gene is listed for this step.
11) Sedoheptulose 7-phosphate + D-Glyceraldehyde 3-phosphate <=> D-Ribose 5-phosphate + D-Xylulose 5-phosphate. Reaction R01641 (tkt), as in step 3 of module M00007.
12) D-Ribose 5-phosphate <=> D-Ribulose 5-phosphate. Reaction R01056 (rpiA), as in step 5 of module M00007.
13) From the product of step 11: D-Xylulose 5-phosphate <=> D-Ribulose 5-phosphate. Reaction R01529 (rpe), as in step 4 of module M00007.
14) D-Ribulose 5-phosphate => D-Ribulose 1,5-bisphosphate. Reaction R01523. No gene is listed for this step.

Pentose phosphate pathway (Pentose phosphate cycle) (module M00004, partly present)
1) beta-D-Glucose 6-phosphate => D-Glucono-1,5-lactone 6-phosphate. Reaction R02736 (zwf), as in step 1 of module M00008. Alternatively: beta-D-Glucose 6-phosphate + NAD+ <=> D-Glucono-1,5-lactone 6-phosphate + NADH + H+ (R10907, EC 1.1.1.363). Catalysed by glucose-6-phosphate 1-dehydrogenase: zwf.
2) D-Glucono-1,5-lactone 6-phosphate => 6-Phospho-D-gluconate. Reaction R02035 (pgl, OS670_11535), as in step 2 of module M00008.
3) 6-Phospho-D-gluconate => D-Ribulose 5-phosphate. Reaction R01528 or R10221. No gene is listed for this step.
4) D-Ribulose 5-phosphate <=> D-Xylulose 5-phosphate. Reaction R01529 (rpe), as in step 4 of module M00007.
5) From the product of step 3: D-Ribulose 5-phosphate <=> D-Ribose 5-phosphate. Reaction R01056 (rpiA), as in step 5 of module M00007.
6) D-Ribose 5-phosphate + D-Xylulose 5-phosphate <=> Sedoheptulose 7-phosphate + D-Glyceraldehyde 3-phosphate. Reaction R01641 (tkt), as in step 3 of module M00007.
7) Sedoheptulose 7-phosphate + D-Glyceraldehyde 3-phosphate <=> D-Erythrose 4-phosphate + D-Fructose 6-phosphate. Reaction R08575 (tal), as in step 2 of module M00007.
8) D-Erythrose 4-phosphate + D-Xylulose 5-phosphate <=> D-Fructose 6-phosphate + D-Glyceraldehyde 3-phosphate. Reaction R01067 (tkt), as in step 1 of module M00007.
9) D-Fructose 6-phosphate <=> alpha-D-Glucose 6-phosphate. alpha-D-Glucose 6-phosphate <=> D-Fructose 6-phosphate (R13199, EC 5.3.1.9). Catalysed by glucose-6-phosphate isomerase: pgi (OS670_17385).
10) alpha-D-Glucose 6-phosphate <=> beta-D-Glucose 6-phosphate (R02739, EC 5.3.1.9). Catalysed by glucose-6-phosphate isomerase: pgi.

Formaldehyde assimilation, serine pathway (module M00346, partly present)
1) Glycine => L-Serine. 5,10-Methylenetetrahydrofolate + Glycine + H2O <=> Tetrahydrofolate + L-Serine (R00945, EC 2.1.2.1). Catalysed by glycine hydroxymethyltransferase: OS670_05030, OS670_15795.
2) L-Serine => Hydroxypyruvate. Reaction R00588. No gene is listed for this step.
3) Hydroxypyruvate => D-Glycerate. D-Glycerate + NAD+ <=> Hydroxypyruvate + NADH + H+ (R01388, EC 1.1.1.29). Catalysed by glycerate dehydrogenase: OS670_17545.
4) D-Glycerate => 2-Phospho-D-glycerate. D-Glycerate + ATP <=> 2-Phospho-D-glycerate + ADP (R08572, EC 2.7.1.165). Catalysed by glycerate 2-kinase: OS670_18135.
5) 2-Phospho-D-glycerate <=> Phosphoenolpyruvate. Reaction R00658 (eno), as in step 5 of module M00002.
6) Phosphoenolpyruvate => Oxaloacetate. Orthophosphate + Oxaloacetate <=> H2O + Phosphoenolpyruvate + CO2 (R00345, EC 4.1.1.31). Catalysed by phosphoenolpyruvate carboxylase: ppc (OS670_19835).
7) Oxaloacetate <=> (S)-Malate. Reaction R00342. No gene is listed for this step.
8) (S)-Malate => L-Malyl-CoA. Reaction R01256. No gene is listed for this step.
9) L-Malyl-CoA <=> Glyoxylate. Reaction R00473. No gene is listed for this step.
10) Glyoxylate => Glycine. Reaction R00588. No gene is listed for this step.

Glyoxylate cycle (module M00012, partly present)
1) Acetyl-CoA + Oxaloacetate <=> Citrate. Reaction R00351 (gltA, prpC), as in step 1 of module M00009.
2) Citrate => cis-Aconitate. Reaction R01325 (acnB, acnA), as in step 2 of module M00009.
3) cis-Aconitate => Isocitrate. Reaction R01900 (acnB, acnA), as in step 2 of module M00009.
4) Isocitrate => Glyoxylate. Isocitrate <=> Succinate + Glyoxylate (R00479, EC 4.1.3.1). Catalysed by isocitrate/methylisocitrate lyase: OS670_04710.
5) Acetyl-CoA + Glyoxylate <=> (S)-Malate. (S)-Malate + CoA <=> Acetyl-CoA + H2O + Glyoxylate (R00472, EC 2.3.3.9). Catalysed by malate synthase: OS670_10680, OS670_14730.
6) (S)-Malate <=> Oxaloacetate. Reaction R00342. No gene is listed for this step.

Further reactions
Acetyl-CoA => Malonyl-CoA. ATP + Acetyl-CoA + HCO3- <=> ADP + Orthophosphate + Malonyl-CoA (R00742, EC 6.4.1.2). Catalysed by acetyl-CoA carboxylase, biotin carboxylase subunit: accC (OS670_08160); acetyl-CoA carboxylase carboxyl transferase subunit alpha: OS670_18620; acetyl-CoA carboxylase carboxyl transferase subunit beta: accD (OS670_05365); acetyl-CoA carboxylase biotin carboxyl carrier protein: accB (OS670_08155).
3-Hydroxypropionyl-CoA => Propenoyl-CoA. 3-Hydroxypropionyl-CoA <=> Propenoyl-CoA + H2O (R03045, EC 4.2.1.17). Catalysed by 3-hydroxyacyl-CoA dehydrogenase / enoyl-CoA hydratase / 3-hydroxybutyryl-CoA epimerase / enoyl-CoA isomerase: fadB (OS670_05625).
Crotonoyl-CoA <=> (S)-3-Hydroxybutanoyl-CoA. (S)-3-Hydroxybutanoyl-CoA <=> Crotonoyl-CoA + H2O (R03026, EC 4.2.1.17). Catalysed by 3-hydroxyacyl-CoA dehydrogenase / enoyl-CoA hydratase / 3-hydroxybutyryl-CoA epimerase / enoyl-CoA isomerase: fadB.
(S)-3-Hydroxybutanoyl-CoA <=> Acetoacetyl-CoA. (S)-3-Hydroxybutanoyl-CoA + NAD+ <=> Acetoacetyl-CoA + NADH + H+ (R01975, EC 1.1.1.35). Catalysed by 3-hydroxyacyl-CoA dehydrogenase / enoyl-CoA hydratase / 3-hydroxybutyryl-CoA epimerase / enoyl-CoA isomerase: fadB; 3-hydroxyacyl-CoA dehydrogenase: OS670_13460.
Acetoacetyl-CoA <=> Acetyl-CoA. 2 Acetyl-CoA <=> CoA + Acetoacetyl-CoA (R00238, EC 2.3.1.9). Catalysed by acetyl-CoA C-acetyltransferase: OS670_03060, OS670_12880.
Pyruvate => Phosphoenolpyruvate. ATP + Pyruvate + H2O <=> AMP + Phosphoenolpyruvate + Orthophosphate (R00199, EC 2.7.9.2). Catalysed by pyruvate, water dikinase: ppsA (OS670_03665).
(R)-3-Hydroxybutanoyl-CoA <=> Crotonoyl-CoA. (R)-3-Hydroxybutanoyl-CoA <=> Crotonoyl-CoA + H2O (R03027, EC 4.2.1.55). Catalysed by 3-hydroxybutyryl-CoA dehydratase: OS670_07335.
Pyruvate => Oxaloacetate. ATP + Pyruvate + HCO3- <=> ADP + Orthophosphate + Oxaloacetate (R00344, EC 6.4.1.1). Catalysed by pyruvate carboxylase subunit A: OS670_11330; pyruvate carboxylase subunit B: oadA (OS670_11325).
alpha-D-Glucose => alpha-D-Glucose 6-phosphate. ATP + alpha-D-Glucose <=> ADP + alpha-D-Glucose 6-phosphate (R01786, EC 2.7.1.2). Catalysed by glucokinase: OS670_04955.
Hydrogen peroxide => Oxygen. 2 Hydrogen peroxide <=> Oxygen + 2 H2O (R00009, EC 1.11.1.6). Catalysed by catalase: OS670_12850, katE (OS670_13625), OS670_15615, OS670_16030.
Acetate => Acetyl-CoA. ATP + Acetate + CoA <=> AMP + Diphosphate + Acetyl-CoA (R00235, EC 6.2.1.1). Catalysed by acetyl-CoA synthetase: acs (OS670_05700).
10-Formyltetrahydrofolate => 5,10-Methenyltetrahydrofolate. 5,10-Methenyltetrahydrofolate + H2O <=> 10-Formyltetrahydrofolate + H+ (R01655, EC 3.5.4.9). Catalysed by methylenetetrahydrofolate dehydrogenase (NADP+) / methenyltetrahydrofolate cyclohydrolase: folD (OS670_03555).
5,10-Methenyltetrahydrofolate => 5,10-Methylenetetrahydrofolate. 5,10-Methylenetetrahydrofolate + NADP+ <=> 5,10-Methenyltetrahydrofolate + NADPH (R01220, EC 1.5.1.5). Catalysed by methylenetetrahydrofolate dehydrogenase (NADP+) / methenyltetrahydrofolate cyclohydrolase: folD.
5,10-Methylenetetrahydrofolate => 5-Methyltetrahydrofolate. 5-Methyltetrahydrofolate + NAD+ <=> 5,10-Methylenetetrahydrofolate + NADH + H+ (R07168, EC 1.5.1.54). Catalysed by methylenetetrahydrofolate reductase (NADH): metF (OS670_10870).
Propanoyl-CoA => Propenoyl-CoA. Electron-transferring flavoprotein + Propanoyl-CoA <=> Reduced electron-transferring flavoprotein + Propenoyl-CoA (R04432, EC 1.3.8.1). Catalysed by butyryl-CoA dehydrogenase: OS670_03055.
3-Oxopropanoate => Acetyl-CoA. 3-Oxopropanoate + CoA + NAD+ <=> Acetyl-CoA + CO2 + NADH + H+ (R00705, EC 1.2.1.18, 1.2.1.27). Catalysed by malonate-semialdehyde dehydrogenase (acetylating) / methylmalonate-semialdehyde dehydrogenase: OS670_03035, OS670_10225.
3-Oxopropanoate => Acetyl-CoA. 3-Oxopropanoate + CoA + NADP+ <=> Acetyl-CoA + CO2 + NADPH + H+ (R00706, EC 1.2.1.18). Catalysed by malonate-semialdehyde dehydrogenase (acetylating) / methylmalonate-semialdehyde dehydrogenase: OS670_03035, OS670_10225.
Oxaloacetate => Phosphoenolpyruvate. ATP + Oxaloacetate <=> ADP + Phosphoenolpyruvate + CO2 (R00341, EC 4.1.1.49). Catalysed by phosphoenolpyruvate carboxykinase (ATP): OS670_13765.
(S)-Malate <=> Pyruvate + CO2. (S)-Malate + NADP+ <=> Pyruvate + CO2 + NADPH + H+ (R00216, EC 1.1.1.40). Catalysed by malate dehydrogenase (oxaloacetate-decarboxylating)(NADP+): OS670_09950.
D-Ribose 5-phosphate <=> 5-Phospho-alpha-D-ribose 1-diphosphate. ATP + D-Ribose 5-phosphate <=> AMP + 5-Phospho-alpha-D-ribose 1-diphosphate (R01049, EC 2.7.6.1). Catalysed by ribose-phosphate pyrophosphokinase: OS670_17800.
Pyruvate => Acetyl-CoA. Pyruvate + CoA + NAD+ <=> Acetyl-CoA + CO2 + NADH + H+ (R00209, EC 1.2.1.104). Catalysed by pyruvate dehydrogenase E1 component: aceE (OS670_10495); dihydrolipoyl dehydrogenase: lpdA; pyruvate dehydrogenase E2 component (dihydrolipoyllysine-residue acetyltransferase): aceF (OS670_10500).
Butanoyl-CoA => Crotonoyl-CoA. Butanoyl-CoA + FAD <=> FADH2 + Crotonoyl-CoA (R01175, EC 1.3.8.1). Catalysed by butyryl-CoA dehydrogenase: OS670_03055.
2-Oxoglutarate => Succinyl-CoA. 2-Oxoglutarate + CoA + NAD+ <=> Succinyl-CoA + CO2 + NADH + H+ (R08549, EC 1.2.1.105). Catalysed by 2-oxoglutarate dehydrogenase E1 component: OS670_05190; dihydrolipoyl dehydrogenase: lpdA; 2-oxoglutarate dehydrogenase E2 component (dihydrolipoamide succinyltransferase): odhB.
alpha-D-Glucose 6-phosphate <=> beta-D-Fructose 6-phosphate (R02740, EC 5.3.1.9). Catalysed by glucose-6-phosphate isomerase: pgi.
L-Serine => Ammonia + Pyruvate. L-Serine <=> Pyruvate + Ammonia (R00220, EC 4.3.1.17, 4.3.1.19). Catalysed by L-serine dehydratase: OS670_16205; threonine dehydratase: ilvA (OS670_14570).
Formate => CO2. Formate + NAD+ <=> H+ + CO2 + NADH (R00519, EC 1.17.1.9). Catalysed by formate dehydrogenase major subunit: fdnG (OS670_02485), fdnG (OS670_11445); formate dehydrogenase iron-sulfur subunit: fdxH (OS670_02490), fdxH (OS670_11450); formate dehydrogenase subunit gamma: OS670_02495, OS670_11455.
D-Gluconic acid => 6-Phospho-D-gluconate. ATP + D-Gluconic acid <=> ADP + 6-Phospho-D-gluconate (R01737, EC 2.7.1.12). Catalysed by gluconokinase: OS670_02300, OS670_15780.
Formaldehyde => Formate. S-Formylglutathione + H2O <=> Formate + Glutathione (R00527, EC 3.1.2.12). Catalysed by S-formylglutathione hydrolase: fghA (OS670_18670).
Formaldehyde => Formate. S-(Hydroxymethyl)glutathione + NAD+ <=> S-Formylglutathione + NADH + H+ (R06983, EC 1.1.1.284). Catalysed by S-(hydroxymethyl)glutathione dehydrogenase / alcohol dehydrogenase: OS670_18665.
Links beta-D-Glucose and D-Glucono-1,5-lactone. beta-D-Glucose + NAD+ <=> D-Glucono-1,5-lactone + NADH + H+ (R01520, EC 1.1.1.47). Catalysed by glucose 1-dehydrogenase: OS670_10665.
Links beta-D-Glucose and D-Glucono-1,5-lactone. beta-D-Glucose + NADP+ <=> D-Glucono-1,5-lactone + NADPH + H+ (R01521, EC 1.1.1.47). Catalysed by glucose 1-dehydrogenase: OS670_10665.

Modules complete in this genome
Serine biosynthesis, glycerate-3P => serine (M00020)
Cysteine biosynthesis, serine => cysteine (M00021)
Citrate cycle, first carbon oxidation, oxaloacetate => 2-oxoglutarate (M00010)
Citrate cycle, second carbon oxidation, 2-oxoglutarate => oxaloacetate (M00011)
Glycolysis, core module involving three-carbon compounds (M00002)
PRPP biosynthesis, ribose-5P => PRPP (M00005)
Pentose phosphate pathway, non-oxidative phase, fructose-6P => ribose-5P (M00007)
Entner-Doudoroff pathway, glucose-6P => glyceraldehyde-3P + pyruvate (M00008)
Citrate cycle (TCA cycle, Krebs cycle) (M00009)
Glycine cleavage system (M00621)
Phosphate acetyltransferase-acetate kinase pathway, acetyl-CoA => acetate (M00579)
Pyruvate oxidation, pyruvate => acetyl-CoA (M00307)
Methylcitrate cycle (M00982)
